folate transformations I in an organism or community that the file does not name
Subsystem of ecoli_k12-draft (kshitijtandon/fisabio-gapseq-workshop), a genome-scale metabolic model of an organism or community that the file does not name. It holds 11 reactions and 7 genes.

1. 5,10-methylenetetrahydrofolate:NADP+ oxidoreductase, EC 1.5.1.5
   NADP + 5-10-Methylenetetrahydrofolate ⇌ NADPH + 5-10-Methenyltetrahydrofolate  (cytosol)
   Genes: NP_415062.1
   KEGG R01220; MetaNetX MNXR101749

2. 5,10-Methenyltetrahydrofolate 5-hydrolase(decyclizing), EC 3.5.4.9
   H2O + 5-10-Methenyltetrahydrofolate ⇌ H+ + 10-Formyltetrahydrofolate  (cytosol)
   Genes: NP_415062.1
   KEGG R01655; MetaNetX MNXR101748

3. 10-Formyltetrahydrofolate amidohydrolase, EC 3.5.1.10
   H2O + 10-Formyltetrahydrofolate → H+ + Formate + Tetrahydrofolate  (cytosol)
   Genes: NP_415748.1
   KEGG R00944; MetaNetX MNXR99669

4. Formate:tetrahydrofolate ligase (ADP-forming), EC 6.3.4.3
   ATP + Formate + Tetrahydrofolate → Phosphate + ADP + 10-Formyltetrahydrofolate  (cytosol)
   KEGG R00943; MetaNetX MNXR99672

5. 5,10-Methylenetetrahydrofolate:glycine hydroxymethyltransferase, EC 2.1.2.1
   H2O + Glycine + 5-10-Methylenetetrahydrofolate ⇌ L-Serine + Tetrahydrofolate  (cytosol)
   Genes: NP_417046.1
   KEGG R00945; MetaNetX MNXR100142

6. 5,10-methylenetetrahydromethanopterin:glycine hydroxymethyltransferase, EC 2.1.2.1
   L-Serine + H4MPT → H2O + Glycine + 5,10-Methylenetetrahydromethanopterin  (cytosol)
   Genes: NP_417046.1

7. 5-methyltetrahydrofolate:NADP+ oxidoreductase, EC 1.5.1.20, 1.1.1.171
   H+ + NADPH + 5-10-Methylenetetrahydrofolate → NADP + 5-Methyltetrahydrofolate  (cytosol)
   Genes: NP_418376.1
   KEGG R01224; MetaNetX MNXR101752

8. 5-Methyltetrahydrofolate:L-homocysteine S-methyltransferase, EC 2.1.1.13
   Homocysteine + 5-Methyltetrahydrofolate → L-Methionine + Tetrahydrofolate  (cytosol)
   Genes: NP_418443.1
   KEGG R00946; MetaNetX MNXR101481

9. 5-Formyltetrahydrofolate cyclo-ligase (ADP-forming), EC 6.3.3.2
   ATP + 5-Formyltetrahydrofolate → Phosphate + ADP + 5-10-Methenyltetrahydrofolate  (cytosol)
   Genes: NP_417387.3
   KEGG R02301; MetaNetX MNXR99668

10. 5-methyltetrahydrofolate:NAD+ oxidoreductase, EC 1.5.1.20, 1.1.1.171
   H+ + NADH + 5-10-Methylenetetrahydrofolate → NAD + 5-Methyltetrahydrofolate  (cytosol)
   Genes: NP_418376.1
   KEGG R07168; MetaNetX MNXR101751

11. 5-methyltetrahydropteroyltri-L-glutamate:L-selenohomocysteine Se-methyltransferase, EC 2.1.1.14
   5-Methyltetrahydropteroyltri-L-glutamate + Selenohomocysteine ⇌ Tetrahydropteroyltri-L-glutamate + Selenomethionine  (cytosol)
   Genes: NP_418273.1 or NP_418443.1

Genes: NP_415748.1, NP_417046.1, NP_418443.1, NP_415062.1, NP_418376.1, NP_417387.3, NP_418273.1